Bisphenol degradation in Escherichia coli O45:K1 (strain S88 / ExPEC)
Subsystem of Path2Models BMID000000141772, a genome-scale metabolic model of Escherichia coli O45:K1 (strain S88 / ExPEC). It holds 1 reaction and 1 gene.
The model assigns no subsystems; reactions are grouped by the KEGG pathway of their KEGG reaction, so a group may be only a fragment of its pathway. Arrows are two-way because the pipeline did not curate directions.

1. R09105, EC 3.1.1.-
   H(+) + 4-hydroxybenzoate + hydroquinone <-> 4-Hydroxyphenyl-4-hydroxybenzoate + H2O  (intracellular)
   Genes: ECS88_0473